A KEGG organism pathway
Organism: Dehalococcoides mccartyi BTF08 (Prokaryotes > Bacteria > Chloroflexota > Dehalococcoides)
Projected from a reference pathway through KEGG orthologs, so not all of it need apply to this organism.

[Genes]
recJ (btf_913): single-stranded-DNA-specific exonuclease RecJ [K07462; EC 3.1.-.-]
btf_9991: single-stranded DNA-binding protein [K03111]
btf_541: DNA recombination and repair protein RecO [K03584]
recR (btf_544): recombination protein RecR [K06187]
btf_1546: RecA protein [K03553]
polA (btf_1268): DNA polymerase I [K02335; EC 2.7.7.7]
ruvA (btf_407): holliday junction DNA helicase RuvA [K03550]
btf_247: ruvB domain N-containing protein [K03551; EC 5.6.2.4]
ruvB (btf_567): holliday junction ATP-dependent DNA helicase RuvB [K03551; EC 5.6.2.4]
ruvC (btf_408): crossover junction endodeoxyribonuclease RuvC [K01159; EC 3.1.21.10]
recG (btf_1146): ATP-dependent DNA helicase RecG [K03655; EC 5.6.2.4]
dnaE (btf_1340): DNA polymerase III alpha subunit [K02337; EC 2.7.7.7]
dnaN (btf_1106): DNA polymerase III beta subunit [K02338; EC 2.7.7.7]
btf_280: Beta clamp domain protein [K02338; EC 2.7.7.7]
dnaX (btf_546): DNA polymerase III subunit gamma and tau [K02343; EC 2.7.7.7]
btf_45: DNA polymerase III delta subunit [K02340; EC 2.7.7.7]
holB (btf_498): DNA polymerase III delta prime subunit [K02341; EC 2.7.7.7]
btf_312: primosomal protein N' [K04066; EC 5.6.2.4]

This pathway is Homologous recombination - Dehalococcoides mccartyi BTF08.
KEGG pathway dmc03440
Class: Genetic Information Processing > Replication and repair
